One subsystem of filtered-Reactions.tbl (DriesClose/Validation-PaRMMoSaHN), a genome-scale metabolic model of an organism or community that the file does not name: 30 reactions and 12 genes.

1. (S)-3-Hydroxybutanoyl-CoA:NAD+ oxidoreductase, EC 1.1.1.35
   NAD + (S)-3-Hydroxybutyryl-CoA <-> H+ + NADH + Acetoacetyl-CoA  (cytosol)
   Genes: EGBHEG_23535

2. Acetyl-CoA:acetyl-CoA C-acetyltransferase, EC 2.3.1.16, 2.3.1.9
   2 Acetyl-CoA <-> CoA + Acetoacetyl-CoA  (cytosol)
   Genes: EGBHEG_13825 or EGBHEG_24725

3. Acetoacetyl-CoA:acetate CoA-transferase, EC 2.8.3.1, 2.8.3.8
   Acetate + Acetoacetyl-CoA <-> Acetyl-CoA + Acetoacetate  (cytosol)
   Genes: EGBHEG_04455 and (EGBHEG_14885 or EGBHEG_15225)

4. butanoyl-CoA:acetyl-CoA C-butanoyltransferase, EC 2.3.1.9, 2.3.1.16
   Acetyl-CoA + Butyryl-CoA <-> CoA + 3-Oxohexanoyl-CoA  (cytosol)
   Genes: EGBHEG_13825 or EGBHEG_24725

5. (S)-Hydroxyhexanoyl-CoA:NAD+ oxidoreductase, EC 1.1.1.35
   NAD + (S)-Hydroxyhexanoyl-CoA <-> H+ + NADH + 3-Oxohexanoyl-CoA  (cytosol)
   Genes: EGBHEG_23535

6. Butanoyl-CoA:acetate CoA-transferase, EC 2.8.3.1, 2.8.3.8
   Acetate + Butyryl-CoA <-> Acetyl-CoA + Butyrate  (cytosol)
   Genes: EGBHEG_04455 and (EGBHEG_14885 or EGBHEG_15225)

7. 3-hydroxy-5-oxohexanoyl-CoA:acetate CoA-transferase, EC 2.8.3.1, 2.8.3.8
   H+ + Acetyl-CoA + 3-Hydroxy-5-oxohexanoate <-> Acetate + 3-Hydroxy-5-oxohexanoyl-CoA  (cytosol)
   Genes: EGBHEG_04455 and (EGBHEG_14885 or EGBHEG_15225)

8. Acyl-CoA:acetate CoA-transferase, EC 2.8.3.1, 2.8.3.8
   Acetate + Acyl-CoA -> H+ + Acetyl-CoA + Alkanate  (cytosol)
   Genes: EGBHEG_04455 and (EGBHEG_14885 or EGBHEG_15225)

9. Acetyl-CoA:hexanoate-CoA transferase, EC 2.8.3.1, 2.8.3.8
   Acetyl-CoA + Hexanoate <-> Acetate + Hexanoyl-CoA  (cytosol)
   Genes: EGBHEG_04455 and (EGBHEG_14885 or EGBHEG_15225)

10. (S)-3-Hydroxyhexadecanoyl-CoA:NAD+ oxidoreductase, EC 1.1.1.35
   NAD + (S)-3-Hydroxyhexadecanoyl-CoA <-> H+ + NADH + 3-Oxopalmitoyl-CoA  (cytosol)
   Genes: EGBHEG_23535

11. (S)-3-Hydroxydodecanoyl-CoA:NAD+ oxidoreductase, EC 1.1.1.35
   NAD + (S)-3-Hydroxydodecanoyl-CoA <-> H+ + NADH + 3-Oxododecanoyl-CoA  (cytosol)
   Genes: EGBHEG_23535

12. (S)-Hydroxydecanoyl-CoA:NAD+ oxidoreductase, EC 1.1.1.35
   NAD + (S)-Hydroxydecanoyl-CoA <-> H+ + NADH + 3-Oxodecanoyl-CoA  (cytosol)
   Genes: EGBHEG_23535

13. (S)-Hydroxyoctanoyl-CoA:NAD+ oxidoreductase, EC 1.1.1.35
   NAD + (S)-Hydroxyoctanoyl-CoA <-> H+ + NADH + 3-Oxooctanoyl-CoA  (cytosol)
   Genes: EGBHEG_23535

14. 3alpha,7alpha,24-trihydroxy-5beta-cholestanoyl-CoA:NAD+ oxidoreductase, EC 1.1.1.35
   NAD + 3alpha,7alpha,24-Trihydroxy-5beta-cholestanoyl-CoA <-> H+ + NADH + 3alpha,7alpha-Dihydroxy-5beta-24-oxocholestanoyl-CoA  (cytosol)
   Genes: EGBHEG_23535

15. 3alpha,7alpha,12alpha,24-tetrahydroxy-5beta-cholestanoyl-CoA:NAD+ oxidoreductase, EC 1.1.1.35
   NAD + 3alpha,7alpha,12alpha,24-Tetrahydroxy-5beta-cholestanoyl-CoA <-> H+ + NADH + 3alpha,7alpha,12alpha-Trihydroxy-5beta-24-oxocholestanoyl-CoA  (cytosol)
   Genes: EGBHEG_23535

16. 3alpha,7alpha,12alpha,24-tetrahydroxy-5beta-cholestanoyl-CoA:NAD+ oxidoreductase, EC 1.1.1.35
   NAD + (24R,25R)-3alpha,7alpha,12alpha,24-Tetrahydroxy-5beta-cholestan-26- oyl-CoA <-> H+ + NADH + 3alpha,7alpha,12alpha-Trihydroxy-5beta-24-oxocholestanoyl-CoA  (cytosol)
   Genes: EGBHEG_23535

17. (3S)-3-Hydroxyacyl-CoA:NAD+ oxidoreductase, EC 1.1.1.35
   NAD + (Hydroxymethylphenyl)succinyl-CoA <-> H+ + NADH + Benzoylsuccinyl-CoA  (cytosol)
   Genes: EGBHEG_23535

18. (S)-3-hydroxyacyl-CoA:NAD+ oxidoreductase, EC 1.1.1.35
   H+ + NADH + 3-Oxoadipyl-CoA -> NAD + (3S)-3-Hydroxyadipyl-CoA  (cytosol)
   Genes: EGBHEG_23535

19. (3S)-3-Hydroxyacyl-CoA:NAD+ oxidoreductase, EC 1.1.1.35
   NAD + (S)-3-Hydroxyacyl-CoA <-> H+ + NADH + 3-Oxoacyl-CoA  (cytosol)
   Genes: EGBHEG_23535

20. (S)-3-Hydroxytetradecanoyl-CoA:NAD+ oxidoreductase, EC 1.1.1.35
   H+ + NADH + 3-Oxotetradecanoyl-CoA -> NAD + (S)-3-Hydroxytetradecanoyl-CoA  (cytosol)
   Genes: EGBHEG_23535

21. rxn07680, EC 1.1.1.35
   NAD + 3-Hydroxy-OPC8-CoA <-> H+ + NADH + 3-Oxo-OPC8-CoA  (cytosol)
   Genes: EGBHEG_23535

22. rxn07684, EC 1.1.1.35
   NAD + 3-Hydroxy-OPC6-CoA <-> H+ + NADH + 3-Oxo-OPC6-CoA  (cytosol)
   Genes: EGBHEG_23535

23. rxn07688, EC 1.1.1.35
   NAD + 3-Hydroxy-OPC4-CoA <-> H+ + NADH + 3-Oxo-OPC4-CoA  (cytosol)
   Genes: EGBHEG_23535

24. 3-hydroxy-5-methylhex-4-enoyl-CoA:NAD+ oxidoreductase, EC 1.1.1.35
   NAD + 3-Hydroxy-5-methylhex-4-enoyl-CoA <-> H+ + NADH + 5-Methyl-3-oxo-4-hexenoyl-CoA  (cytosol)
   Genes: EGBHEG_23535

25. 3-hydroxyacyl-CoA dehydrogenase (3-oxooctadecanoyl-CoA), EC 1.1.1.35
   NAD + (S)-3-Hydroxyoctadecanoyl-CoA -> H+ + NADH + 3-Oxostearoyl-CoA  (cytosol)
   Genes: EGBHEG_23535

26. (S)-alpha-hydroxyglutarate dehydrogenase, EC 1.1.1.399
   NAD + (S)-2-Hydroxyglutarate <-> H+ + NADH + 2-Oxoglutarate  (cytosol)
   Genes: EGBHEG_05940 or EGBHEG_12360

27. rxn11732, EC 1.1.1.399
   NAD + 2-Hydroxyglutarate <-> H+ + NADH + 2-Oxoglutarate  (cytosol)
   Genes: EGBHEG_05940 or EGBHEG_12360

28. KETOGLUTREDUCT-RXN, EC 1.1.1.399
   NAD + (R)-2-Hydroxyglutarate <-> H+ + NADH + 2-Oxoglutarate  (cytosol)
   Genes: EGBHEG_05940 or EGBHEG_12360

29. 3-Hydroxy-2-methylpropanoate:NAD+ oxidoreductase, EC 1.1.1.35
   NAD + (2R)-3-hydroxy-2-methylpropanoate <-> H+ + NADH + (2S)-2-methyl-3-oxopropanoate  (cytosol)
   Genes: EGBHEG_23535

30. Butyryl-CoA dehydrogenase (Etf complex), EC 1.3.1.109
   2 NADH + Crotonyl-CoA + 2 Oxidizedferredoxin -> 2 NAD + Butyryl-CoA + 2 Reducedferredoxin  (cytosol)
   Genes: EGBHEG_05740 or EGBHEG_14255 or EGBHEG_23540 or EGBHEG_23605

Genes: EGBHEG_13825, EGBHEG_24725, EGBHEG_04455, EGBHEG_14885, EGBHEG_15225, EGBHEG_23535, EGBHEG_05940, EGBHEG_12360, EGBHEG_05740, EGBHEG_14255, EGBHEG_23540, EGBHEG_23605

Subsystem: L-glutamate degradation V (via hydroxyglutarate)